v1 (niazchebuet/mazie_CH): Fatty Acid Metabolism
Organism: an organism or community that the file does not name
10 reactions and 8 genes.
The model file names no subsystems; reactions are grouped by the subsystem or pathway that their identifiers have in BiGG, VMH, KEGG or MetaCyc, so a group may be only a fragment of its pathway.

1. Carnitine O-acetyltransferase, EC 2.3.1.7
   Dodecanoyl-carnitine + CoA → Dodecanoyl-CoA + Carnitine  (mitochondria)
   Genes: 211903
   Rhea 21136, 21137; KEGG R02396; MetaNetX MNXR96926

2. Carnitine O-acetyltransferase, EC 2.3.1.7
   Acetyl coenzyme A + Carnitine ⇌ Acetyl-carnitine + CoA  (mitochondria)
   Rhea 21136, 21137; KEGG R02396; MetaNetX MNXR96926

3. Carnitine O-acetyltransferase, EC 2.3.1.7
   Acetyl coenzyme A + Carnitine ⇌ Acetyl-carnitine + CoA  (cytoplasm)
   Genes: 187748
   Rhea 21136, 21137; KEGG R02396; MetaNetX MNXR96926

4. Carnitine O-acetyltransferase, EC 2.3.1.7
   Acetyl coenzyme A + Carnitine ⇌ Acetyl-carnitine + CoA  (peroxisome)
   Genes: 211903
   Rhea 21136, 21137; KEGG R02396; MetaNetX MNXR96926

5. 2-methylbutyryl-CoA dehydrogenase, EC 1.3.99.-
   2-methylbutanoyl-CoA + FAD (mitochondrial) → 2-Methylcrotonoyl-CoA; Tiglyl-CoA + FADH2 (mitochondrial)  (mitochondria)
   Rhea 24004, 24005; KEGG R01175, R03777; MetaNetX MNXR95302, MNXR95304

6. Long chain fatty acid oxidase, EC 1.3.3.6
   Octadecanoyl-CoA + Oxygen → Octadec-2-enoyl-CoA + Hydrogen peroxide  (peroxisome)
   Genes: 227512 or 412402 or 229470 or 399528
   Rhea 24004, 24005; KEGG R01175, R03777; MetaNetX MNXR95302, MNXR95304

7. Long chain fatty acid oxidase, EC 1.3.3.6
   Tetradecanoyl-CoA + Oxygen → Tetradec-2-enoyl-CoA + Hydrogen peroxide  (peroxisome)
   Genes: 227512 or 412402 or 229470 or 399528 or 362891
   Rhea 24004, 24005; KEGG R01175, R03777; MetaNetX MNXR95302, MNXR95304

8. Carnitine O-acetyltransferase, EC 2.3.1.7
   Dodecanoyl-CoA + Carnitine ⇌ Dodecanoyl-carnitine + CoA  (peroxisome)
   Genes: 242883
   Rhea 21136, 21137; KEGG R02396; MetaNetX MNXR96926

9. Carnitine O-acetyltransferase, EC 2.3.1.7
   Hexadecanoyl-CoA + Carnitine ⇌ Hexadecanoyl-carnitine + CoA  (peroxisome)
   Genes: 242883
   Rhea 21136, 21137; KEGG R02396; MetaNetX MNXR96926

10. RNBC_34
   Oxygen + Hexadecanoyl-CoA ⇌ Hydrogen peroxide + Hexadec-2-enoyl-CoA  (peroxisome)
   Genes: 399528
   Rhea 40167, 40168; MetaNetX MNXR95367